Generated by homology with MetaCyc database (JunGeng/Microbiota-D3): reductive acetyl coenzyme A pathway I (homoacetogenic bacteria)
Organism: Phocaeicola dorei DSM 17855
3 reactions and 3 genes.

1. formate--tetrahydrofolate ligase;formate:tetrahydrofolate ligase;formyltetrahydrofolate synthetase;formate:tetrahydropteroylpolyglutamate ligase;formate-tetrahydrofolate ligase, EC 6.3.4.3
   ATP + formate + H4PteGlun <=> ADP + FORMYL-THF-GLU-N + phosphate  (system)
   Genes: GKD17_RS09410 [WP_007838623.1]

2. methenyl tetrahydrofolate cyclohydrolase;methenyltetrahydrofolate cyclohydrolase;5,10-methenyltetrahydrofolate 5-hydrolase (decyclizing);5,10-methenyl-tetrahydropteroyl-[gamma-Glu] 5-hydrolase (decyclizing), EC 3.5.4.9
   5-10-METHENYL-THF-GLU-N + H2O <=> FORMYL-THF-GLU-N + H+  (system)
   Genes: GKD17_RS17930 [WP_007831031.1] or folD [WP_007836928.1]

3. NADP-dependent methylene tetrahydrofolate dehydrogenase;NADP+-dependent methylenetetrahydrofolate dehydrogenase;NADP-dependent methylenetetrahydrofolate dehydrogenase;5,10-methylenetetrahydrofolate:NADP+ oxidoreductase, EC 1.5.1.5
   (-)CH2H4folate + NADP+ <=> 5-10-METHENYL-THF-GLU-N + NADPH  (system)
   Genes: folD [WP_007836928.1]